A KEGG organism pathway
Organism: Bacillus velezensis YAU B9601-Y2 (Prokaryotes > Bacteria > Bacilli > Bacillus) (part 2 of 2)
The steps and any description are KEGG's general ones. This genome's genes are matched to them by orthology.

Further reactions:
- Succinate semialdehyde <=> Succinate. Succinate semialdehyde + NADP+ + H2O <=> Succinate + NADPH + H+ (R00714, EC 1.2.1.16, 1.2.1.79). Catalysed by succinate-semialdehyde dehydrogenase / glutarate-semialdehyde dehydrogenase: gabD.
- (S)-3-Hydroxybutanoyl-CoA <=> Acetoacetyl-CoA. (S)-3-Hydroxybutanoyl-CoA + NADP+ <=> Acetoacetyl-CoA + NADPH + H+ (R01976, EC 1.1.1.157). Catalysed by 3-hydroxybutyryl-CoA dehydrogenase: mmgB.
- L-Glutamate <=> L-Glutamine. 2 L-Glutamate + NADP+ <=> L-Glutamine + 2-Oxoglutarate + NADPH + H+ (R00114, EC 1.4.1.13). Catalysed by glutamate synthase (NADPH) large chain: gltA; glutamate synthase (NADPH) small chain: gltB.
- L-Glutamate <=> 2-Oxoglutarate. L-Glutamate + NAD+ + H2O <=> 2-Oxoglutarate + Ammonia + NADH + H+ (R00243, EC 1.4.1.2). Catalysed by glutamate dehydrogenase: gudB (MUS_2547), rocG (MUS_4160).
- 2-Oxoglutarate <=> Succinyl-CoA. 2-Oxoglutarate + CoA + NAD+ <=> Succinyl-CoA + CO2 + NADH + H+ (R08549, EC 1.2.1.105). Catalysed by 2-oxoglutarate dehydrogenase E1 component: odhA (MUS_2287); dihydrolipoyl dehydrogenase: acoL, pdhD, bfmBC; 2-oxoglutarate dehydrogenase E2 component (dihydrolipoamide succinyltransferase): odhB (MUS_2286).
- 4-Aminobutanoate <=> Succinate semialdehyde. 4-Aminobutanoate + 2-Oxoglutarate <=> Succinate semialdehyde + L-Glutamate (R01648, EC 2.6.1.19). Catalysed by 4-aminobutyrate aminotransferase / (S)-3-amino-2-methylpropionate transaminase / 5-aminovalerate transaminase: gabT.
- L-Glutamyl-tRNA(Glu) <=> (S)-4-Amino-5-oxopentanoate. L-Glutamyl-tRNA(Glu) + NADPH + H+ <=> (S)-4-Amino-5-oxopentanoate + tRNA(Glu) + NADP+ (R04109, EC 1.2.1.70). Catalysed by glutamyl-tRNA reductase: hemA (MUS_3082).
- (S)-4-Amino-5-oxopentanoate <=> 5-Aminolevulinate. 5-Aminolevulinate <=> (S)-4-Amino-5-oxopentanoate (R02272, EC 5.4.3.8). Catalysed by glutamate-1-semialdehyde 2,1-aminomutase: gsaB (MUS_0893), hemL (MUS_3077).
- 5-Aminolevulinate <=> Porphobilinogen. 2 5-Aminolevulinate <=> Porphobilinogen + 2 H2O (R00036, EC 4.2.1.24). Catalysed by porphobilinogen synthase: hemB (MUS_3078).
- Porphobilinogen <=> Hydroxymethylbilane. 4 Porphobilinogen + H2O <=> Hydroxymethylbilane + 4 Ammonia (R00084, EC 2.5.1.61). Catalysed by hydroxymethylbilane synthase: hemC (MUS_3080).
- Hydroxymethylbilane <=> Uroporphyrinogen III. Hydroxymethylbilane <=> Uroporphyrinogen III + H2O (R03165, EC 4.2.1.75). Catalysed by uroporphyrinogen-III synthase: hemD (MUS_1312), hemD1 (MUS_3079); uroporphyrinogen III methyltransferase / synthase: nasF (MUS_0309).
- Uroporphyrinogen III <=> Precorrin 2. 2 S-Adenosyl-L-methionine + Uroporphyrinogen III <=> 2 S-Adenosyl-L-homocysteine + Precorrin 2 (R03194, EC 2.1.1.107). Catalysed by uroporphyrin-III C-methyltransferase: ylnD (MUS_1711); uroporphyrinogen III methyltransferase / synthase: nasF.
- 3-Phospho-D-glycerate <=> 3-Phosphonooxypyruvate. 3-Phospho-D-glycerate + NAD+ <=> 3-Phosphonooxypyruvate + NADH + H+ (R01513, EC 1.1.1.95). Catalysed by D-3-phosphoglycerate dehydrogenase / 2-oxoglutarate reductase: yoaD (MUS_2236), serA (MUS_2558).
- Glycerone phosphate <=> Methylglyoxal. Glycerone phosphate <=> Methylglyoxal + Orthophosphate (R01016, EC 4.2.3.3). Catalysed by methylglyoxal synthase: mgsA (MUS_2492).
- D-Ribose 5-phosphate <=> 5-Phospho-alpha-D-ribose 1-diphosphate. ATP + D-Ribose 5-phosphate <=> AMP + 5-Phospho-alpha-D-ribose 1-diphosphate (R01049, EC 2.7.6.1). Catalysed by ribose-phosphate pyrophosphokinase: prs (MUS_0057).
- D-Lysine <=> 6-Amino-2-oxohexanoate. D-Lysine + 2-Oxo acid <=> 6-Amino-2-oxohexanoate + D-Amino acid (R02851, EC 2.6.1.21). Catalysed by D-alanine transaminase: dat (MUS_1006).
- L-Serine <=> O-Acetyl-L-serine. L-Serine + Acetyl-CoA <=> O-Acetyl-L-serine + CoA (R00586, EC 2.3.1.30). Catalysed by serine O-acetyltransferase: cysE (MUS_0104).
- Hydrogen sulfide + O-Acetyl-L-serine <=> Acetate + L-Cysteine. O-Acetyl-L-serine + Hydrogen sulfide <=> L-Cysteine + Acetate (R00897, EC 2.5.1.47). Catalysed by cysteine synthase: cysK (MUS_0081), ytkP (MUS_3289).
- 2-Phospho-D-glycerate <=> 3-Phospho-D-glycerate (R01518, EC 5.4.2.12). Catalysed by 2,3-bisphosphoglycerate-independent phosphoglycerate mutase: pgm2 (MUS_3721).
- alpha-D-Glucose 6-phosphate <=> beta-D-Fructose 6-phosphate (R02740, EC 5.3.1.9). Catalysed by glucose-6-phosphate isomerase: pgi.
- 4-Hydroxybenzoate <=> Phenol. 4-Hydroxybenzoate <=> Phenol + CO2 (R01238, EC 4.1.1.61). Catalysed by vanillate/4-hydroxybenzoate decarboxylase subunit C: kpdC (MUS_0341); flavin prenyltransferase: yclB (MUS_0340); vanillate/4-hydroxybenzoate decarboxylase subunit D: kpdD (MUS_0342).
- Formate <=> CO2. Formate + NAD+ <=> H+ + CO2 + NADH (R00519, EC 1.17.1.9). Catalysed by formate dehydrogenase major subunit: yjgC (MUS_1307), yrhE (MUS_2908).
- 2,3-Dihydroxytoluene <=> 2-Hydroxy-6-keto-2,4-heptadienoate. 2,3-Dihydroxytoluene + Oxygen <=> 2-Hydroxy-6-keto-2,4-heptadienoate (R04089, EC 1.13.11.2). Catalysed by catechol 2,3-dioxygenase: yfiE.
- S-(Hydroxymethyl)glutathione <=> S-Formylglutathione. S-(Hydroxymethyl)glutathione + NAD+ <=> S-Formylglutathione + NADH + H+ (R06983, EC 1.1.1.284). Catalysed by S-(hydroxymethyl)glutathione dehydrogenase / alcohol dehydrogenase: fdh (MUS_0317), adhB (MUS_0554).
- D-Gluconic acid <=> 6-Phospho-D-gluconate. ATP + D-Gluconic acid <=> ADP + 6-Phospho-D-gluconate (R01737, EC 2.7.1.12). Catalysed by gluconokinase: gntK (MUS_3738).
- D-Gluconic acid <=> 2-Keto-D-gluconic acid. D-Gluconic acid + NADP+ <=> 2-Keto-D-gluconic acid + NADPH + H+ (R01739, EC 1.1.1.215). Catalysed by glyoxylate/hydroxypyruvate/2-ketogluconate reductase: yvcT.
- L-Aspartate 4-semialdehyde <=> (2S,4S)-4-Hydroxy-2,3,4,5-tetrahydrodipicolinate. L-Aspartate 4-semialdehyde + Pyruvate <=> (2S,4S)-4-Hydroxy-2,3,4,5-tetrahydrodipicolinate + H2O (R10147, EC 4.3.3.7). Catalysed by 4-hydroxy-tetrahydrodipicolinate synthase: dapA1 (MUS_1831).
- 3-Hydroxypimeloyl-CoA <=> 3-Oxopimeloyl-CoA. 3-Hydroxypimeloyl-CoA + NAD+ <=> 3-Oxopimeloyl-CoA + NADH + H+ (R05305, EC 1.1.1.35). Catalysed by 3-hydroxyacyl-CoA dehydrogenase: yusL.
- 3-Oxopimeloyl-CoA <=> Glutaryl-CoA. 3-Oxopimeloyl-CoA + CoA <=> Glutaryl-CoA + Acetyl-CoA (R05586, EC 2.3.1.16). Catalysed by acetyl-CoA acyltransferase: yusK.
- (S)-Allantoin <=> Allantoate. (S)-Allantoin + H2O <=> Allantoate (R02425, EC 3.5.2.5). Catalysed by allantoinase: yunH (MUS_3539).
- Urea <=> HCO3- + Ammonia. Urea + 2 H2O <=> HCO3- + 2 Ammonia (R13420, EC 3.5.1.5). Catalysed by urease subunit alpha: ureC (MUS_4030); urease subunit beta: ureB (MUS_4031); urease subunit gamma: ureA (MUS_4032).
- Allantoate <=> (S)-Ureidoglycine. Allantoate + H2O <=> (S)-Ureidoglycine + Ammonia + CO2 (R02423, EC 3.5.3.9). Catalysed by allantoate deiminase: yurH (MUS_3547).
- 3'-Phosphoadenylyl sulfate <=> Adenylyl sulfate. 3'-Phosphoadenylyl sulfate + H2O <=> Adenylyl sulfate + Orthophosphate (R00508, EC 3.1.3.7). Catalysed by bifunctional oligoribonuclease and PAP phosphatase NrnA: MUS_3208.
- O-Succinyl-L-homoserine + Hydrogen sulfide <=> L-Homocysteine + Succinate (R01288, EC 2.5.1.48). Catalysed by cystathionine gamma-synthase: yjcI (MUS_1237).
- D-Glucose 1-phosphate <=> UDP-glucose. UTP + D-Glucose 1-phosphate <=> Diphosphate + UDP-glucose (R00289, EC 2.7.7.9). Catalysed by UTP--glucose-1-phosphate uridylyltransferase: yngB (MUS_2185), gtaB (MUS_3910).
- UDP-glucose <=> UDP-glucuronate. UDP-glucose + H2O + 2 NAD+ <=> UDP-glucuronate + 2 NADH + 2 H+ (R00286, EC 1.1.1.22). Catalysed by UDPglucose 6-dehydrogenase: tuaD (MUS_3901), ugd (MUS_3987).
- Ethanol <=> Acetaldehyde. Ethanol + NADP+ <=> Acetaldehyde + NADPH + H+ (R00746, EC 1.1.1.2). Catalysed by alcohol dehydrogenase (NADP+): adhA (MUS_0537).
- Ethanol <=> Acetaldehyde. Ethanol + NAD+ <=> Acetaldehyde + NADH + H+ (R00754, EC 1.1.1.1). Catalysed by S-(hydroxymethyl)glutathione dehydrogenase / alcohol dehydrogenase: fdh, adhB; alcohol dehydrogenase, propanol-preferring: adh (MUS_2081).
- D-Fructose 1-phosphate <=> Glycerone phosphate. D-Fructose 1-phosphate <=> Glycerone phosphate + D-Glyceraldehyde (R02568, EC 4.1.2.13). Catalysed by fructose-bisphosphate aldolase, class II: fbaA.
- alpha-D-Glucose <=> beta-D-Glucose (R01602, EC 5.1.3.3). Catalysed by aldose 1-epimerase: yoxA (MUS_2211).
- beta-D-Glucose <=> D-Glucono-1,5-lactone. beta-D-Glucose + NAD+ <=> D-Glucono-1,5-lactone + NADH + H+ (R01520, EC 1.1.1.47). Catalysed by glucose 1-dehydrogenase: ycdF (MUS_0266), gdh (MUS_0382).
- beta-D-Glucose <=> D-Glucono-1,5-lactone. beta-D-Glucose + NADP+ <=> D-Glucono-1,5-lactone + NADPH + H+ (R01521, EC 1.1.1.47). Catalysed by glucose 1-dehydrogenase: ycdF, gdh.
- beta-D-Glucose <=> beta-D-Glucose 6-phosphate. ATP + beta-D-Glucose <=> ADP + beta-D-Glucose 6-phosphate (R01600, EC 2.7.1.2). Catalysed by glucokinase: glcK (MUS_2781).
- alpha-D-Glucose <=> alpha-D-Glucose 6-phosphate. ATP + alpha-D-Glucose <=> ADP + alpha-D-Glucose 6-phosphate (R01786, EC 2.7.1.2). Catalysed by glucokinase: glcK.
- D-Glucose 1-phosphate <=> alpha-D-Glucose 6-phosphate (R00959, EC 5.4.2.2). Catalysed by phosphoglucomutase: yhxB (MUS_0969).
- myo-Inositol <=> 2,4,6/3,5-Pentahydroxycyclohexanone. myo-Inositol + NAD+ <=> 2,4,6/3,5-Pentahydroxycyclohexanone + NADH + H+ (R01183, EC 1.1.1.18). Catalysed by myo-inositol 2-dehydrogenase / D-chiro-inositol 1-dehydrogenase: iolG (MUS_4361).
- 2,4,6/3,5-Pentahydroxycyclohexanone <=> 3D-3,5/4-Trihydroxycyclohexane-1,2-dione. 2,4,6/3,5-Pentahydroxycyclohexanone <=> 3D-3,5/4-Trihydroxycyclohexane-1,2-dione + H2O (R02782, EC 4.2.1.44). Catalysed by inosose dehydratase: iolE (MUS_4363).
- 3D-3,5/4-Trihydroxycyclohexane-1,2-dione <=> 5-Deoxy-D-glucuronate. 3D-3,5/4-Trihydroxycyclohexane-1,2-dione + H2O <=> 5-Deoxy-D-glucuronate (R08603, EC 3.7.1.22). Catalysed by 3D-(3,5/4)-trihydroxycyclohexane-1,2-dione acylhydrolase (decyclizing): iolD (MUS_4364).
- 5-Deoxy-D-glucuronate <=> 2-Deoxy-5-keto-D-gluconic acid (R08503, EC 5.3.1.30). Catalysed by 5-deoxy-glucuronate isomerase: iolB (MUS_4366).
- 2-Deoxy-5-keto-D-gluconic acid <=> 2-Deoxy-5-keto-D-gluconic acid 6-phosphate. 2-Deoxy-5-keto-D-gluconic acid + ATP <=> 2-Deoxy-5-keto-D-gluconic acid 6-phosphate + ADP (R05661, EC 2.7.1.92). Catalysed by 5-dehydro-2-deoxygluconokinase: iolC (MUS_4365).
- 2-Deoxy-5-keto-D-gluconic acid 6-phosphate <=> Glycerone phosphate. 2-Deoxy-5-keto-D-gluconic acid 6-phosphate <=> 3-Oxopropanoate + Glycerone phosphate (R05378, EC 4.1.2.29). Catalysed by 6-phospho-5-dehydro-2-deoxy-D-gluconate aldolase: fbaB (MUS_4358).
- Benzoyl phosphate <=> Benzoate. Benzoyl phosphate + H2O <=> Benzoate + Orthophosphate (R01421, EC 3.6.1.7). Catalysed by acylphosphatase: yflL (MUS_0780).
- D-Glucuronate <=> D-Fructuronate (R01482, EC 5.3.1.12). Catalysed by glucuronate isomerase: uxaC.
- L-Homoserine <=> O-Phospho-L-homoserine. ATP + L-Homoserine <=> ADP + O-Phospho-L-homoserine (R01771, EC 2.7.1.39). Catalysed by homoserine kinase: thrB (MUS_3524).
- O-Phospho-L-homoserine <=> L-Threonine. O-Phospho-L-homoserine + H2O <=> L-Threonine + Orthophosphate (R01466, EC 4.2.3.1). Catalysed by threonine synthase: thrC (MUS_3525).
- L-Homoserine <=> L-Aspartate 4-semialdehyde. L-Homoserine + NAD+ <=> L-Aspartate 4-semialdehyde + NADH + H+ (R01773, EC 1.1.1.3). Catalysed by homoserine dehydrogenase: hom (MUS_3526).
- L-Homoserine <=> L-Aspartate 4-semialdehyde. L-Homoserine + NADP+ <=> L-Aspartate 4-semialdehyde + NADPH + H+ (R01775, EC 1.1.1.3). Catalysed by homoserine dehydrogenase: hom.
- L-Homoserine <=> O-Succinyl-L-homoserine. Succinyl-CoA + L-Homoserine <=> CoA + O-Succinyl-L-homoserine (R01777, EC 2.3.1.46). Catalysed by homoserine O-succinyltransferase/O-acetyltransferase: metA (MUS_2367).
- Pectate <=> 4-(4-Deoxy-alpha-D-gluc-4-enuronosyl)-D-galacturonate. Pectate <=> 4-(4-Deoxy-alpha-D-gluc-4-enuronosyl)-D-galacturonate + Pectate (R02361, EC 4.2.2.2). Catalysed by pectate lyase: pel (MUS_0758).
- (S)-Lactate <=> Pyruvate. (S)-Lactate + NAD+ <=> Pyruvate + NADH + H+ (R00703, EC 1.1.1.27). Catalysed by L-lactate dehydrogenase: ldh (MUS_0287).
- 4-Hydroxyphenylacetate <=> 3,4-Dihydroxyphenylacetate. 4-Hydroxyphenylacetate + Oxygen + NADH + H+ <=> 3,4-Dihydroxyphenylacetate + NAD+ + H2O (R02698, EC 1.14.14.9). Catalysed by 4-hydroxyphenylacetate 3-monooxygenase: yoaI (MUS_0220).
- N-Succinyl-LL-2,6-diaminoheptanedioate <=> LL-2,6-Diaminoheptanedioate. N-Succinyl-LL-2,6-diaminoheptanedioate + H2O <=> Succinate + LL-2,6-Diaminoheptanedioate (R02734, EC 3.5.1.18). Catalysed by succinyl-diaminopimelate desuccinylase: ytjP (MUS_3290).
- LL-2,6-Diaminoheptanedioate <=> meso-2,6-Diaminoheptanedioate (R02735, EC 5.1.1.7). Catalysed by diaminopimelate epimerase: dapF (MUS_3516).
- meso-2,6-Diaminoheptanedioate <=> L-Lysine. meso-2,6-Diaminoheptanedioate <=> L-Lysine + CO2 (R00451, EC 4.1.1.20). Catalysed by diaminopimelate decarboxylase: lysA (MUS_2585).
- 4-Hydroxy-3-methoxy-benzaldehyde <=> Vanillate. 4-Hydroxy-3-methoxy-benzaldehyde + NAD+ + H2O <=> Vanillate + NADH + H+ (R05699, EC 1.2.1.67). Catalysed by vanillin dehydrogenase: yfmT (MUS_0743).
- D-Fructose <=> D-Fructose 1-phosphate. Protein N(pi)-phospho-L-histidine + D-Fructose <=> Protein histidine + D-Fructose 1-phosphate (R03232, EC 2.7.1.202). Catalysed by fructose PTS system EIIBC or EIIC component: fruA (MUS_1523).
- 3-Hydroxy-3-(4-methylpent-3-en-1-yl)glutaryl-CoA <=> 7-Methyl-3-oxo-6-octenoyl-CoA. 3-Hydroxy-3-(4-methylpent-3-en-1-yl)glutaryl-CoA <=> 7-Methyl-3-oxo-6-octenoyl-CoA + Acetate (R08090, EC 4.1.3.4). Catalysed by hydroxymethylglutaryl-CoA lyase: yngG (MUS_2189).
- 7-Methyl-3-oxo-6-octenoyl-CoA <=> 5-Methylhex-4-enoyl-CoA + Acetyl-CoA. 7-Methyl-3-oxo-6-octenoyl-CoA + CoA <=> 5-Methylhex-4-enoyl-CoA + Acetyl-CoA (R08091, EC 2.3.1.16). Catalysed by acetyl-CoA acyltransferase: yusK.
- 5-Methyl-3-oxo-4-hexenoyl-CoA <=> 3-Methylcrotonyl-CoA. 5-Methyl-3-oxo-4-hexenoyl-CoA + CoA <=> 3-Methylcrotonyl-CoA + Acetyl-CoA (R08095, EC 2.3.1.16). Catalysed by acetyl-CoA acyltransferase: yusK.
- O-Phospho-L-serine <=> 3-Phosphonooxypyruvate. O-Phospho-L-serine + 2-Oxoglutarate <=> 3-Phosphonooxypyruvate + L-Glutamate (R04173, EC 2.6.1.52). Catalysed by phosphoserine aminotransferase: serC (MUS_1051).
- 2,3,4,5-Tetrahydrodipicolinate <=> (2S,4S)-4-Hydroxy-2,3,4,5-tetrahydrodipicolinate. 2,3,4,5-Tetrahydrodipicolinate + NAD+ + H2O <=> (2S,4S)-4-Hydroxy-2,3,4,5-tetrahydrodipicolinate + NADH + H+ (R04198, EC 1.17.1.8). Catalysed by 4-hydroxy-tetrahydrodipicolinate reductase: dapB (MUS_2493).
- 2,3,4,5-Tetrahydrodipicolinate <=> (2S,4S)-4-Hydroxy-2,3,4,5-tetrahydrodipicolinate. 2,3,4,5-Tetrahydrodipicolinate + NADP+ + H2O <=> (2S,4S)-4-Hydroxy-2,3,4,5-tetrahydrodipicolinate + NADPH + H+ (R04199, EC 1.17.1.8). Catalysed by 4-hydroxy-tetrahydrodipicolinate reductase: dapB.
- N-Succinyl-LL-2,6-diaminoheptanedioate <=> N-Succinyl-2-L-amino-6-oxoheptanedioate. N-Succinyl-LL-2,6-diaminoheptanedioate + 2-Oxoglutarate <=> N-Succinyl-2-L-amino-6-oxoheptanedioate + L-Glutamate (R04475, EC 2.6.1.17). Catalysed by acetylornithine/N-succinyldiaminopimelate aminotransferase: argD (MUS_1162).
- 3-Sulfocatechol <=> 2-Hydroxymuconate. 3-Sulfocatechol + Oxygen + H2O <=> 2-Hydroxymuconate + Sulfite (R07795, EC 1.13.11.2). Catalysed by catechol 2,3-dioxygenase: yfiE.
- Parathion <=> Paraoxon. Parathion + [Reduced NADPH---hemoprotein reductase] + Oxygen <=> Paraoxon + [Oxidized NADPH---hemoprotein reductase] + Sulfur + H2O (R05259, EC 1.14.14.1). Catalysed by cytochrome P450 / NADPH-cytochrome P450 reductase: yetO (MUS_0726), yrhJ (MUS_2901).
- Chloroacetaldehyde <=> Chloroacetic acid. Chloroacetaldehyde + NAD+ + H2O <=> Chloroacetic acid + NADH + H+ (R05286, EC 1.2.1.3). Catalysed by aldehyde dehydrogenase (NAD+): dhaS, ywdH, aldX.
- Chloroacetic acid <=> Glycolate. Chloroacetic acid + H2O <=> Glycolate + Hydrochloric acid (R05287, EC 3.8.1.2). Catalysed by 2-haloacid dehalogenase: yfnB (MUS_0203).
- trans-3-Chloro-2-propene-1-ol <=> trans-3-Chloroallyl aldehyde. trans-3-Chloro-2-propene-1-ol + NAD+ <=> trans-3-Chloroallyl aldehyde + NADH + H+ (R05233, EC 1.1.1.1). Catalysed by S-(hydroxymethyl)glutathione dehydrogenase / alcohol dehydrogenase: fdh, adhB; alcohol dehydrogenase, propanol-preferring: adh.
- trans-3-Chloroallyl aldehyde <=> trans-3-Chloroacrylic acid. trans-3-Chloroallyl aldehyde + H2O <=> trans-3-Chloroacrylic acid + 2 H+ (R05237, EC 1.2.1.3). Catalysed by aldehyde dehydrogenase (NAD+): dhaS, ywdH, aldX.
- cis-3-Chloro-2-propene-1-ol <=> cis-3-Chloroallyl aldehyde. cis-3-Chloro-2-propene-1-ol + NAD+ <=> cis-3-Chloroallyl aldehyde + NADH + H+ (R05234, EC 1.1.1.1). Catalysed by S-(hydroxymethyl)glutathione dehydrogenase / alcohol dehydrogenase: fdh, adhB; alcohol dehydrogenase, propanol-preferring: adh.
- cis-3-Chloroallyl aldehyde <=> cis-3-Chloroacrylic acid. cis-3-Chloroallyl aldehyde + H2O <=> cis-3-Chloroacrylic acid + 2 H+ (R05238, EC 1.2.1.3). Catalysed by aldehyde dehydrogenase (NAD+): dhaS, ywdH, aldX.
- 3-Vinylcatechol <=> 2-Hydroxy-6-oxoocta-2,4,7-trienoate. 3-Vinylcatechol + Oxygen <=> 2-Hydroxy-6-oxoocta-2,4,7-trienoate (R05404, EC 1.13.11.2). Catalysed by catechol 2,3-dioxygenase: yfiE.
- Benzoylacetyl-CoA <=> Benzoyl-CoA. Benzoylacetyl-CoA + CoA <=> Benzoyl-CoA + Acetyl-CoA (R05506, EC 2.3.1.16). Catalysed by acetyl-CoA acyltransferase: yusK.
- 4-Chlorocatechol <=> 5-Chloro-2-hydroxymuconic semialdehyde. 4-Chlorocatechol + Oxygen <=> 5-Chloro-2-hydroxymuconic semialdehyde (R05406, EC 1.13.11.2). Catalysed by catechol 2,3-dioxygenase: yfiE.
- D-Mannonate <=> 2-Dehydro-3-deoxy-D-gluconate. D-Mannonate <=> 2-Dehydro-3-deoxy-D-gluconate + H2O (R05606, EC 4.2.1.8). Catalysed by mannonate dehydratase: yjmE (MUS_2149).
- 1-Hydroxymethylnaphthalene <=> 1-Naphthaldehyde. 1-Hydroxymethylnaphthalene + NAD+ <=> 1-Naphthaldehyde + NADH + H+ (R06917, EC 1.1.1.1). Catalysed by S-(hydroxymethyl)glutathione dehydrogenase / alcohol dehydrogenase: fdh, adhB; alcohol dehydrogenase, propanol-preferring: adh.
- (2-Naphthyl)methanol <=> 2-Naphthaldehyde. (2-Naphthyl)methanol + NAD+ <=> 2-Naphthaldehyde + NADH + H+ (R06927, EC 1.1.1.1). Catalysed by S-(hydroxymethyl)glutathione dehydrogenase / alcohol dehydrogenase: fdh, adhB; alcohol dehydrogenase, propanol-preferring: adh.
- 3-Hydroxy-5-oxohexanoate <=> 3-Hydroxy-5-oxohexanoyl-CoA. 3-Hydroxy-5-oxohexanoate + Acetyl-CoA <=> 3-Hydroxy-5-oxohexanoyl-CoA + Acetate (R07832, EC 2.8.3.8). Catalysed by acetate CoA/acetoacetate CoA-transferase alpha subunit: yodS (MUS_2334); acetate CoA/acetoacetate CoA-transferase beta subunit: yodR (MUS_2333).
- 1D-chiro-Inositol <=> 1-Keto-D-chiro-inositol. 1D-chiro-Inositol + NAD+ <=> 1-Keto-D-chiro-inositol + NADH + H+ (R09951, EC 1.1.1.369). Catalysed by myo-inositol 2-dehydrogenase / D-chiro-inositol 1-dehydrogenase: iolG.
- 1-Keto-D-chiro-inositol <=> 2,4,6/3,5-Pentahydroxycyclohexanone (R09952, EC 5.3.99.11). Catalysed by 2-keto-myo-inositol isomerase: iolI (MUS_4359).
- scyllo-Inositol <=> 2,4,6/3,5-Pentahydroxycyclohexanone. scyllo-Inositol + NAD+ <=> 2,4,6/3,5-Pentahydroxycyclohexanone + NADH + H+ (R09953, EC 1.1.1.370). Catalysed by scyllo-inositol 2-dehydrogenase (NAD+): yisS (MUS_1133).
- scyllo-Inositol <=> 2,4,6/3,5-Pentahydroxycyclohexanone. scyllo-Inositol + NADP+ <=> 2,4,6/3,5-Pentahydroxycyclohexanone + NADPH + H+ (R09954, EC 1.1.1.371, 1.1.1.-). Catalysed by scyllo-inositol 2-dehydrogenase (NADP+): yvaA (MUS_3672); scyllo-inositol 2-dehydrogenase (NADP+): yulF (MUS_3396).
- Methanesulfonic acid <=> Sulfite. Methanesulfonic acid + Reduced FMN + Oxygen <=> FMN + Sulfite + H2O + Formaldehyde (R10206, EC 1.14.14.34, 1.14.14.5). Catalysed by alkanesulfonate monooxygenase: ssuD (MUS_0917).
- Oxamate <=> Ammonia + Oxalate. Oxamate + H2O <=> Oxalate + Ammonia (R11617, EC 3.5.1.126). Catalysed by oxamate amidohydrolase: ywrD (MUS_3967).
- 3,24-Dioxocholest-4-en-26-oyl-CoA <=> 3-Oxochol-4-en-24-oyl-CoA. 3,24-Dioxocholest-4-en-26-oyl-CoA + CoA <=> 3-Oxochol-4-en-24-oyl-CoA + Propanoyl-CoA (R13467, EC 2.3.1.16). Catalysed by acetyl-CoA acyltransferase: yusK.
- 3,22-Dioxochol-4-en-24-oyl-CoA <=> 3-Oxopregnene-20-carboxyl-CoA. 3,22-Dioxochol-4-en-24-oyl-CoA + CoA <=> 3-Oxopregnene-20-carboxyl-CoA + Acetyl-CoA (R13471, EC 2.3.1.16). Catalysed by acetyl-CoA acyltransferase: yusK.
- 3-[(3aS,4S,5R,7aS)-5-Hydroxy-7a-methyl-1-oxooctahydro-1H-inden-4-yl]-3-oxopropanoyl-CoA <=> (3aS,4S,5R,7aS)-5-Hydroxy-7a-methyl-1-oxooctahydro-1H-indene-4-carboxyl-CoA + Acetyl-CoA. 3-[(3aS,4S,5R,7aS)-5-Hydroxy-7a-methyl-1-oxooctahydro-1H-inden-4-yl]-3-oxopropanoyl-CoA + CoA <=> (3aS,4S,5R,7aS)-5-Hydroxy-7a-methyl-1-oxooctahydro-1H-indene-4-carboxyl-CoA + Acetyl-CoA (R13479, EC 2.3.1.16). Catalysed by acetyl-CoA acyltransferase: yusK.
- 9-Carboxy-6-methyl-3,7-dioxononanoyl-CoA <=> 7-Carboxy-4-methyl-5-oxoheptanoyl-CoA. 9-Carboxy-6-methyl-3,7-dioxononanoyl-CoA + CoA <=> 7-Carboxy-4-methyl-5-oxoheptanoyl-CoA + Acetyl-CoA (R13483, EC 2.3.1.16). Catalysed by acetyl-CoA acyltransferase: yusK.

This pathway is Microbial metabolism in diverse environments - Bacillus velezensis YAU B9601-Y2.
KEGG pathway bqy01120

Modules complete in this genome:
- Formaldehyde assimilation, ribulose monophosphate pathway (M00345)
- Pentose phosphate pathway, oxidative phase, glucose-6P => ribulose-5P (M00006)
- Assimilatory sulfate reduction, sulfate => H2S (M00176)
- Assimilatory nitrate reduction, nitrate => ammonia (M00531)
- Galacturonate degradation, bacteria, galacturonate => pyruvate + glyceraldehyde-3P (M00631)
- Phosphate acetyltransferase-acetate kinase pathway, acetyl-CoA => acetate (M00579)
- Methylcitrate cycle (M00982)

Related pathways:
- Glycolysis / Gluconeogenesis; Citrate cycle (TCA cycle); Pentose phosphate pathway; Fructose and mannose metabolism; Ascorbate and aldarate metabolism; Purine metabolism; Glycine, serine and threonine metabolism; Lysine biosynthesis; Lysine degradation; Tyrosine metabolism; Phenylalanine metabolism; Chlorocyclohexane and chlorobenzene degradation; Benzoate degradation; Inositol phosphate metabolism; Pyruvate metabolism; Xylene degradation; Chloroalkane and chloroalkene degradation; Naphthalene degradation; Aminobenzoate degradation; Glyoxylate and dicarboxylate metabolism; Methane metabolism; Carbon fixation by Calvin cycle; Other carbon fixation pathways; Vitamin B6 metabolism; Nicotinate and nicotinamide metabolism; Pinene, camphor and geraniol degradation; Nitrogen metabolism; Sulfur metabolism
